A KEGG organism pathway
Organism: Yersinia pestis D182038 (Prokaryotes > Bacteria > Enterobacteria > Yersinia)
Genes are placed on KEGG's reference pathway by orthology. The organism may not use every step.

Reactions
  Trinitrotoluene => 4-Hydroxylamino-2,6-dinitrotoluene. Trinitrotoluene + 2 NADPH + 2 H+ <=> 4-Hydroxylamino-2,6-dinitrotoluene + 2 NADP+ + H2O (R08014, EC 1.-.-.-). Catalysed by N-ethylmaleimide reductase: YPD8_1474.
  Trinitrotoluene => 4-Hydroxylamino-2,6-dinitrotoluene. Trinitrotoluene + 2 NADH + 2 H+ <=> 4-Hydroxylamino-2,6-dinitrotoluene + 2 NAD+ + H2O (R08017, EC 1.-.-.-). Catalysed by N-ethylmaleimide reductase: YPD8_1474.
  Trinitrotoluene => 2-Hydroxylamino-4,6-dinitrotoluene. Trinitrotoluene + 2 NADH + 2 H+ <=> 2-Hydroxylamino-4,6-dinitrotoluene + 2 NAD+ + H2O (R08042, EC 1.-.-.-). Catalysed by N-ethylmaleimide reductase: YPD8_1474.

Name of this pathway: Nitrotoluene degradation - Yersinia pestis D182038
KEGG pathway ypx00633
Class: Metabolism > Xenobiotics biodegradation and metabolism
